One subsystem of Generated from BioCyc Pathway/Genome Database (bernardnguyen/RetSynth), a genome-scale metabolic model of an organism or community that the file does not name: 4 reactions and 3 genes.

- dhurrin + H2O → (S)-4-hydroxymandelonitrile + alpha-D-glucopyranose in the CCO-CYTOSOL. RXN-9588-CPD-1042/WATER//CPD-648/ALPHA-GLUCOSE.38. (EC 3.2.1.-), encoded by (G-10758) or (G-10757).
- (S)-4-hydroxymandelonitrile → 4-hydroxybenzaldehyde + hydrogen cyanide in the CCO-CYTOSOL. 4-Hydroxymandelonitrile hydroxybenzaldehyde-lyase (EC 4.1.2.11), encoded by G-10759.
- dhurrin + H2O → (S)-4-hydroxymandelonitrile + beta-D-glucopyranose in the CCO-CYTOSOL. RXN-9588-CPD-1042/WATER//CPD-648/GLC.28. (EC 3.2.1.-), encoded by (G-10758) or (G-10757).
- dhurrin + H2O → (S)-4-hydroxymandelonitrile + D-glucopyranose in the CCO-CYTOSOL. RXN-9588 (EC 3.2.1.-), encoded by (G-10758) or (G-10757).

Genes: G-10759, G-10758, G-10757

Subsystem: dhurrin degradation